Path2Models BMID000000141182: Cyanoamino acid metabolism
Organism: Sphaerochaeta pleomorpha (strain ATCC BAA-1885 / DSM 22778 / Grapes)
8 reactions and 9 genes.
The model assigns no subsystems; reactions are grouped by the KEGG pathway of their KEGG reaction, so a group may be only a fragment of its pathway. Arrows are two-way because the pipeline did not curate directions.

1. 5,10-Methylenetetrahydrofolate:glycine hydroxymethyltransferase (MNXR2619_i), EC 2.1.2.1
   (6R)-5,10-methylenetetrahydrofolate + H2O + glycine <=> L-serine + (6S)-5,6,7,8-tetrahydrofolate  (intracellular)
   Genes: SpiGrapes_2729 or SpiGrapes_2940
   KEGG R00945

2. RXN-5341.c (MNXR22682_i), EC 3.2.1.21
   H2O + linamarin <=> beta-D-glucose + 2-hydroxy-2-methylpropanenitrile  (intracellular)
   Genes: SpiGrapes_0233 or SpiGrapes_0702 or SpiGrapes_1223 or SpiGrapes_1696
   KEGG R10040

3. RXN-9674.c (MNXR23958_i), EC 3.2.1.21
   beta-D-glucose + (2R)-2-hydroxy-2-methylbutanenitrile <=> lotaustralin + H2O  (intracellular)
   Genes: SpiGrapes_0233 or SpiGrapes_0702 or SpiGrapes_1223 or SpiGrapes_1696
   KEGG R10039

4. RXN-9588.c (MNXR12066_i), EC 3.2.1.-, 3.2.1.21
   H2O + dhurrin <=> beta-D-glucose + (S)-4-hydroxymandelonitrile  (intracellular)
   Genes: SpiGrapes_0233 or SpiGrapes_0702 or SpiGrapes_1223 or SpiGrapes_1696
   KEGG R10035

5. amygdalin beta-glucosidase (MNXR8496_i), EC 3.2.1.117, 3.2.1.21
   H2O + (R)-amygdalin <=> (R)-prunasin + D-glucopyranose  (intracellular)
   Genes: SpiGrapes_0233 or SpiGrapes_0702 or SpiGrapes_1223 or SpiGrapes_1696
   KEGG R02985

6. (R)-Prunasin beta-D-glucohydrolase (MNXR8497_i), EC 3.2.1.118, 3.2.1.21
   H2O + (R)-prunasin <=> mandelonitrile + D-glucopyranose  (intracellular)
   Genes: SpiGrapes_0233 or SpiGrapes_0702 or SpiGrapes_1223 or SpiGrapes_1696
   KEGG R02558

7. L-aspartate:ammonia ligase (AMP-forming) (MNXR844_i), EC 6.3.1.1, 6.3.5.4
   H(+) + diphosphate(3-) + AMP + L-asparagine zwitterion <=> NH4(+) + ATP + L-aspartate(1-)  (intracellular)
   Genes: SpiGrapes_0704 or SpiGrapes_1457 or SpiGrapes_1785
   KEGG R00483

8. L-Asparagine amidohydrolase (MNXR842_i), EC 3.5.1.1, 3.5.1.38, 3.5.5.4
   NH4(+) + L-aspartate(1-) <=> L-asparagine zwitterion + H2O  (intracellular)
   Genes: SpiGrapes_1457 or SpiGrapes_0704 or SpiGrapes_1785
   KEGG R00485